One subsystem of MAG9 (Sahak212/metabolic_models), a genome-scale metabolic model of an organism or community that the file does not name: 49 reactions and 5 genes.

1. Butyryl-[acyl-carrier protein]:malonyl-CoA C-acyltransferase(decarboxylating, oxoacyl- and enoyl-reducing), EC 1.3.1.9
   H+ + NADH + But-2-enoyl-[acyl-carrier protein] -> NAD + Butyryl-ACP  (cytosol)
   Genes: contig_201_pilon_pilon_773542_772019 or contig_201_pilon_pilon_734694_735593
   KEGG R04429; MetaNetX MNXR108883

2. butyryl-[acyl-carrier protein]:malonyl-[acyl-carrier-protein] C-acyltransferase (decarboxylating), EC 2.3.1.179, 2.3.1.41
   H+ + Butyryl-ACP + Malonyl-acyl-carrierprotein- -> CO2 + 3-Oxohexanoyl-[acp] + ACP  (cytosol)
   Genes: contig_201_pilon_pilon_773542_772019 or contig_201_pilon_pilon_737302_738534 or contig_201_pilon_pilon_733702_734673
   KEGG R04952; MetaNetX MNXR109245

3. (3R)-3-Hydroxyhexanoyl-[acyl-carrier-protein]:NADP+ oxidoreductase, EC 2.3.1.86
   NADP + D-3-Hydroxyhexanoyl-[acp] <-> H+ + NADPH + 3-Oxohexanoyl-[acp]  (cytosol)
   Genes: contig_201_pilon_pilon_773542_772019 or contig_201_pilon_pilon_736558_737271
   KEGG R04953; MetaNetX MNXR94952

4. Dodecanoyl-[acyl-carrier protein]:malonyl-CoA C-acyltransferase(decarboxylating, oxoacyl- and enoyl-reducing), EC 1.3.1.9
   H+ + NADH + (2E)-Dodecenoyl-[acp] -> NAD + Dodecanoyl-ACP  (cytosol)
   Genes: contig_201_pilon_pilon_773542_772019 or contig_201_pilon_pilon_734694_735593
   KEGG R04724; MetaNetX MNXR109080

5. dodecanoyl-[acyl-carrier-protein]:malonyl-[acyl-carrier-protein] C-acyltransferase (decarboxylating), EC 2.3.1.179, 2.3.1.41
   H+ + Dodecanoyl-ACP + Malonyl-acyl-carrierprotein- -> CO2 + 3-oxotetradecanoyl-acp + ACP  (cytosol)
   Genes: contig_201_pilon_pilon_773542_772019 or contig_201_pilon_pilon_737302_738534 or contig_201_pilon_pilon_733702_734673
   KEGG R04726; MetaNetX MNXR109082

6. (3R)-3-Hydroxytetradecanoyl-[acyl-carrier-protein]:NADP+ oxidoreductase, EC 2.3.1.86
   NADP + HMA <-> H+ + NADPH + 3-oxotetradecanoyl-acp  (cytosol)
   Genes: contig_201_pilon_pilon_773542_772019 or contig_201_pilon_pilon_736558_737271
   KEGG R04566; MetaNetX MNXR94944

7. (3R)-3-Hydroxybutanoyl-[acyl-carrier-protein] hydro-lyase, EC 2.3.1.86
   D-3-Hydroxyhexanoyl-[acp] <-> H2O + (2E)-Hexenoyl-[acp]  (cytosol)
   Genes: contig_201_pilon_pilon_773542_772019
   KEGG R04954; MetaNetX MNXR94887

8. Hexanoyl-[acyl-carrier protein]:malonyl-CoA C-acyltransferase(decarboxylating, oxoacyl- and enoyl-reducing), EC 1.3.1.9
   H+ + NADH + (2E)-Hexenoyl-[acp] -> NAD + Hexanoyl-ACP  (cytosol)
   Genes: contig_201_pilon_pilon_773542_772019 or contig_201_pilon_pilon_734694_735593
   KEGG R04955; MetaNetX MNXR109246

9. hexanoyl-[acyl-carrier protein]:malonyl-[acyl-carrier-protein] C-acyltransferase (decarboxylating), EC 2.3.1.179, 2.3.1.41
   H+ + Hexanoyl-ACP + Malonyl-acyl-carrierprotein- -> CO2 + 3-oxooctanoyl-acp + ACP  (cytosol)
   Genes: contig_201_pilon_pilon_773542_772019 or contig_201_pilon_pilon_737302_738534 or contig_201_pilon_pilon_733702_734673
   KEGG R04957; MetaNetX MNXR109248

10. (3R)-3-Hydroxyoctanoyl-[acyl-carrier-protein]:NADP+ oxidoreductase, EC 2.3.1.86
   NADP + (R)-3-Hydroxyoctanoyl-[acyl-carrier protein] <-> H+ + NADPH + 3-oxooctanoyl-acp  (cytosol)
   Genes: contig_201_pilon_pilon_773542_772019 or contig_201_pilon_pilon_736558_737271
   KEGG R04536; MetaNetX MNXR94953

11. (3R)-3-Hydroxypalmitoyl-[acyl-carrier-protein] hydro-lyase, EC 2.3.1.86
   R-3-hydroxypalmitoyl-acyl-carrierprotein- <-> H2O + (2E)-Hexadecenoyl-[acp]  (cytosol)
   Genes: contig_201_pilon_pilon_773542_772019
   KEGG R04544; MetaNetX MNXR94881

12. Hexadecanoyl-[acyl-carrier protein]:malonyl-CoA C-acyltransferase(decarboxylating, oxoacyl- and enoyl-reducing), EC 1.3.1.9
   H+ + NADH + (2E)-Hexadecenoyl-[acp] -> NAD + hexadecanoyl-acp  (cytosol)
   Genes: contig_201_pilon_pilon_773542_772019 or contig_201_pilon_pilon_734694_735593
   KEGG R04969; MetaNetX MNXR109258

13. trans hexadecenoyl-[acp] reductase, EC 1.3.1.9
   H+ + NADH + (2E)-Hexadecenoyl-[acp] -> NAD + Palmitoyl-ACP  (cytosol)
   Genes: contig_201_pilon_pilon_734694_735593

14. 3-oxoacyl-[acyl-carrier-protein] synthase (n-C18:0), EC 2.3.1.179, 2.3.1.41
   H+ + Malonyl-acyl-carrierprotein- + Palmitoyl-ACP -> CO2 + ACP + 3-Oxooctadecanoyl-[acyl-carrier protein]  (cytosol)
   Genes: contig_201_pilon_pilon_737302_738534

15. 3-oxoacyl-[acyl-carrier-protein] reductase (n-C18:0), EC 1.1.1.100
   H+ + NADPH + 3-Oxooctadecanoyl-[acyl-carrier protein] <-> NADP + R-3-Hydroxyoctadecanoyl-acyl-carrierprotein-  (cytosol)
   Genes: contig_201_pilon_pilon_736558_737271

16. (3R)-3-Hydroxybutanoyl-[acyl-carrier-protein] hydro-lyase, EC 2.3.1.86
   (R)-3-Hydroxyoctanoyl-[acyl-carrier protein] -> H2O + (2E)-Octenoyl-[acp]  (cytosol)
   Genes: contig_201_pilon_pilon_773542_772019
   KEGG R04537; MetaNetX MNXR94888

17. Octanoyl-[acyl-carrier protein]:malonyl-CoA C-acyltransferase(decarboxylating, oxoacyl- and enoyl-reducing), EC 1.3.1.9
   H+ + NADH + (2E)-Octenoyl-[acp] -> NAD + Octanoyl-ACP  (cytosol)
   Genes: contig_201_pilon_pilon_773542_772019 or contig_201_pilon_pilon_734694_735593
   KEGG R04958; MetaNetX MNXR109249

18. Octanoyl-[acyl-carrier protein]:malonyl-[acyl-carrier-protein] C-acyltransferase (decarboxylating), EC 2.3.1.179, 2.3.1.41
   H+ + Octanoyl-ACP + Malonyl-acyl-carrierprotein- -> CO2 + 3-oxodecanoyl-acp + ACP  (cytosol)
   Genes: contig_201_pilon_pilon_773542_772019 or contig_201_pilon_pilon_737302_738534 or contig_201_pilon_pilon_733702_734673
   KEGG R04960; MetaNetX MNXR109251

19. (3R)-3-Hydroxydecanoyl-[acyl-carrier-protein]:NADP+ oxidoreductase, EC 2.3.1.86
   H+ + NADPH + 3-oxodecanoyl-acp -> NADP + (R)-3-Hydroxydecanoyl-[acyl-carrier protein]  (cytosol)
   Genes: contig_201_pilon_pilon_773542_772019 or contig_201_pilon_pilon_736558_737271
   KEGG R04534; MetaNetX MNXR94941

20. (3R)-3-Hydroxybutanoyl-[acyl-carrier-protein] hydro-lyase, EC 2.3.1.86
   (R)-3-Hydroxydecanoyl-[acyl-carrier protein] <-> H2O + (2E)-Decenoyl-[acp]  (cytosol)
   Genes: contig_201_pilon_pilon_773542_772019
   KEGG R04535; MetaNetX MNXR94876

21. Decanoyl-[acyl-carrier protein]:malonyl-CoA C-acyltransferase(decarboxylating, oxoacyl- and enoyl-reducing), EC 1.3.1.9
   H+ + NADH + (2E)-Decenoyl-[acp] -> NAD + Decanoyl-ACP  (cytosol)
   Genes: contig_201_pilon_pilon_773542_772019 or contig_201_pilon_pilon_734694_735593
   KEGG R04961; MetaNetX MNXR109252

22. Decanoyl-[acyl-carrier protein]:malonyl-[acyl-carrier-protein] C-acyltransferase (decarboxylating), EC 2.3.1.179, 2.3.1.41
   H+ + Decanoyl-ACP + Malonyl-acyl-carrierprotein- -> CO2 + 3-oxododecanoyl-acp + ACP  (cytosol)
   Genes: contig_201_pilon_pilon_773542_772019 or contig_201_pilon_pilon_737302_738534 or contig_201_pilon_pilon_733702_734673
   KEGG R04963; MetaNetX MNXR109254

23. (3R)-3-Hydroxydodecanoyl-[acyl-carrier-protein]:NADP+ oxidoreductase, EC 2.3.1.86
   NADP + D-3-Hydroxydodecanoyl-[acp] <-> H+ + NADPH + 3-oxododecanoyl-acp  (cytosol)
   Genes: contig_201_pilon_pilon_773542_772019 or contig_201_pilon_pilon_736558_737271
   KEGG R04964; MetaNetX MNXR94942

24. (3R)-3-Hydroxypalmitoyl-[acyl-carrier-protein] hydro-lyase, EC 2.3.1.86
   HMA <-> H2O + (2E)-Tetradecenoyl-[acp]  (cytosol)
   Genes: contig_201_pilon_pilon_773542_772019
   KEGG R04568; MetaNetX MNXR94879

25. Tetradecanoyl-[acyl-carrier protein]:malonyl-CoA C-acyltransferase(decarboxylating, oxoacyl- and enoyl-reducing), EC 1.3.1.9
   H+ + NADH + (2E)-Tetradecenoyl-[acp] -> NAD + Myristoyl-ACP  (cytosol)
   Genes: contig_201_pilon_pilon_773542_772019 or contig_201_pilon_pilon_734694_735593
   KEGG R04966; MetaNetX MNXR109255

26. Tetradecanoyl-[acyl-carrier protein]:malonyl-[acyl-carrier-protein] C-acyltransferase (decarboxylating), EC 2.3.1.179, 2.3.1.41
   H+ + Myristoyl-ACP + Malonyl-acyl-carrierprotein- -> CO2 + 3-oxohexadecanoyl-acp + ACP  (cytosol)
   Genes: contig_201_pilon_pilon_773542_772019 or contig_201_pilon_pilon_737302_738534 or contig_201_pilon_pilon_733702_734673
   KEGG R04968; MetaNetX MNXR109257

27. (3R)-3-Hydroxypalmitoyl-[acyl-carrier-protein]:NADP+ oxidoreductase, EC 2.3.1.86
   NADP + R-3-hydroxypalmitoyl-acyl-carrierprotein- <-> H+ + NADPH + 3-oxohexadecanoyl-acp  (cytosol)
   Genes: contig_201_pilon_pilon_773542_772019 or contig_201_pilon_pilon_736558_737271
   KEGG R04543; MetaNetX MNXR94946

28. (3R)-3-Hydroxybutanoyl-[acyl-carrier protein]:NADP+ oxidoreductase, EC 2.3.1.86
   NADP + (R)-3-Hydroxybutanoyl-[acyl-carrier protein] <-> H+ + NADPH + Acetoacetyl-ACP  (cytosol)
   Genes: contig_201_pilon_pilon_773542_772019 or contig_201_pilon_pilon_736558_737271
   KEGG R04533; MetaNetX MNXR94951

29. acyl-[acyl-carrier-protein]:NAD+ oxidoreductase, EC 1.3.1.9
   H+ + NADH + trans-2,3-Dehydroacyl-[acyl-carrier protein] -> NAD + Acyl-[acyl-carrier protein]  (cytosol)
   Genes: contig_201_pilon_pilon_734694_735593
   KEGG R01403; MetaNetX MNXR106970

30. rxn07579, EC 1.3.1.9
   H+ + NADH + (2E)-Octadecenoyl-[acp] -> NAD + Stearoyl-[acyl-carrier protein]  (cytosol)
   Genes: contig_201_pilon_pilon_734694_735593
   KEGG R07765; MetaNetX MNXR111353

31. 3-oxoacyl-[acyl-carrier-protein] synthase (n-C12:1), EC 2.3.1.179, 2.3.1.41
   H+ + Malonyl-acyl-carrierprotein- + cis-dec-3-enoyl-[acyl-carrier protein] -> CO2 + ACP + 3-oxo-cis-dodec-5-enoyl-[acyl-carrier protein]  (cytosol)
   Genes: contig_201_pilon_pilon_737302_738534

32. 3-oxoacyl-[acyl-carrier-protein] reductase (n-C12:1), EC 1.1.1.100
   H+ + NADPH + 3-oxo-cis-dodec-5-enoyl-[acyl-carrier protein] <-> NADP + (R)-3-hydroxy-cis-dodec-5-enoyl-[acyl-carrier protein]  (cytosol)
   Genes: contig_201_pilon_pilon_736558_737271

33. enoyl-[acyl-carrier-protein] reductase (NADH) (n-C12:1), EC 1.3.1.9
   H+ + NADH + trans-3-cis-5-dodecenoyl-[acyl-carrier protein] <-> NAD + cis-dodec-5-enoyl-[acyl-carrier protein]  (cytosol)
   Genes: contig_201_pilon_pilon_734694_735593

34. 3-oxoacyl-[acyl-carrier-protein] synthase (n-C14:1), EC 2.3.1.179, 2.3.1.41
   H+ + Malonyl-acyl-carrierprotein- + cis-dodec-5-enoyl-[acyl-carrier protein] -> CO2 + ACP + 3-oxo-cis-myristol-7-eoyl-[acyl-carrier protein]  (cytosol)
   Genes: contig_201_pilon_pilon_737302_738534

35. 3-oxoacyl-[acyl-carrier-protein] reductase (n-C14:1), EC 1.1.1.100
   H+ + NADPH + 3-oxo-cis-myristol-7-eoyl-[acyl-carrier protein] <-> NADP + (R)-3-hydroxy-cis-myristol-7-eoyl-[acyl-carrier protein]  (cytosol)
   Genes: contig_201_pilon_pilon_736558_737271

36. enoyl-[acyl-carrier-protein] reductase (NADH) (n-C14:1), EC 1.3.1.9
   H+ + NADH + trans-3-cis-7-myristoleoyl-[acyl-carrier protein] <-> NAD + Tetradecenoyl-ACP  (cytosol)
   Genes: contig_201_pilon_pilon_734694_735593

37. 3-oxoacyl-[acyl-carrier-protein] synthase (n-C16:1), EC 2.3.1.179, 2.3.1.41
   H+ + Malonyl-acyl-carrierprotein- + Tetradecenoyl-ACP -> CO2 + ACP + 3-oxo-cis-palm-9-eoyl-[acyl-carrier protein]  (cytosol)
   Genes: contig_201_pilon_pilon_737302_738534

38. 3-oxoacyl-[acyl-carrier-protein] reductase (n-C16:1), EC 1.1.1.100
   H+ + NADPH + 3-oxo-cis-palm-9-eoyl-[acyl-carrier protein] <-> NADP + (R)-3-hydroxy-cis-palm-9-eoyl-[acyl-carrier protein]  (cytosol)
   Genes: contig_201_pilon_pilon_736558_737271

39. enoyl-[acyl-carrier-protein] reductase (NADH) (n-C16:1), EC 1.3.1.9
   H+ + NADH + trans-3-cis-9-palmitoleoyl-[acyl-carrier protein] <-> NAD + Hexadecenoyl-ACP  (cytosol)
   Genes: contig_201_pilon_pilon_734694_735593

40. 3-oxoacyl-[acyl-carrier-protein] synthase (n-C18:1), EC 2.3.1.179, 2.3.1.41
   H+ + Malonyl-acyl-carrierprotein- + Hexadecenoyl-ACP -> CO2 + ACP + 3-oxo-cis-vacc-11-enoyl-[acyl-carrier protein]  (cytosol)
   Genes: contig_201_pilon_pilon_737302_738534

41. 3-oxoacyl-[acyl-carrier-protein] reductase (n-C18:1), EC 1.1.1.100
   H+ + NADPH + 3-oxo-cis-vacc-11-enoyl-[acyl-carrier protein] <-> NADP + (R)-3-hydroxy-cis-vacc-11-enoyl-[acyl-carrier protein]  (cytosol)
   Genes: contig_201_pilon_pilon_736558_737271

42. enoyl-[acyl-carrier-protein] reductase (NADH) (n-C18:1), EC 1.3.1.9
   H+ + NADH + trans-3-cis-11-vacceoyl-[acyl-carrier protein] <-> NAD + Octadecenoyl-ACP  (cytosol)
   Genes: contig_201_pilon_pilon_734694_735593

43. b-ketoacyl synthetase (Iso-C14:0), EC 2.3.1.179, 2.3.1.41
   12 H+ + 8 NADPH + 4 Malonyl-acyl-carrierprotein- + Iso-C6:0 ACP -> 4 H2O + 4 CO2 + 8 NADP + 4 ACP + Iso-C14:0 ACP  (cytosol)
   Genes: contig_201_pilon_pilon_737302_738534

44. b-ketoacyl synthetase (Iso-C15:0), EC 2.3.1.179, 2.3.1.41
   12 H+ + 8 NADPH + 4 Malonyl-acyl-carrierprotein- + Iso-C7:0 ACP -> 4 H2O + 4 CO2 + 8 NADP + 4 ACP + iso-C15:0 ACP  (cytosol)
   Genes: contig_201_pilon_pilon_737302_738534

45. b-ketoacyl synthetase (C15:0), EC 2.3.1.179, 2.3.1.41
   15 H+ + 10 NADPH + 5 Malonyl-acyl-carrierprotein- + Fatty Acid (n-C5:0 ACP) -> 5 H2O + 5 CO2 + 10 NADP + 5 ACP + pentadecanoyl-ACP (n-C15:0ACP)  (cytosol)
   Genes: contig_201_pilon_pilon_737302_738534

46. b-ketoacyl synthetase (Iso-C16:0), EC 2.3.1.179, 2.3.1.41
   15 H+ + 10 NADPH + 5 Malonyl-acyl-carrierprotein- + Iso-C6:0 ACP -> 5 H2O + 5 CO2 + 10 NADP + 5 ACP + Iso-C16:0 ACP  (cytosol)
   Genes: contig_201_pilon_pilon_737302_738534

47. b-ketoacyl synthetase (C17:0), EC 2.3.1.179, 2.3.1.41
   18 H+ + 12 NADPH + 6 Malonyl-acyl-carrierprotein- + Fatty Acid (n-C5:0 ACP) -> 6 H2O + 6 CO2 + 12 NADP + 6 ACP + heptadecanoyl-ACP (n-C17:0ACP)  (cytosol)
   Genes: contig_201_pilon_pilon_737302_738534

48. MALONYL-ACPDECARBOX-RXN, EC 2.3.1.179, 2.3.1.41
   H+ + Malonyl-acyl-carrierprotein- -> CO2 + Acetyl-ACP  (cytosol)
   Genes: contig_201_pilon_pilon_737302_738534

49. Acyl-[acyl-carrier-protein]:malonyl-[acyl-carrier-protein] C-acyltransferase (decarboxylating), EC 2.3.1.179, 2.3.1.41
   H+ + Malonyl-acyl-carrierprotein- + Acetyl-ACP -> CO2 + Acetoacetyl-ACP + ACP  (cytosol)
   Genes: contig_201_pilon_pilon_773542_772019 or contig_201_pilon_pilon_737302_738534 or contig_201_pilon_pilon_733702_734673
   KEGG R04355; MetaNetX MNXR100912

Genes: contig_201_pilon_pilon_773542_772019, contig_201_pilon_pilon_734694_735593, contig_201_pilon_pilon_736558_737271, contig_201_pilon_pilon_737302_738534, contig_201_pilon_pilon_733702_734673

Subsystem: 8-amino-7-oxononanoate biosynthesis I